# Cardiolipin Biosynthesis CL(10:0/i-12:0/i-16:0/25:0) (SMP0180540)

Organism: Homo sapiens
Category: Metabolic

## Description
Cardiolipin (CL) is an important component of the inner mitochondrial membrane where it constitutes about 20% of the total lipid composition. It is essential for the optimal function of numerous enzymes that are involved in mitochondrial energy metabolism (Wikipedia). Cardiolipin biosynthesis occurs mainly in the mitochondria, but there also exists an alternative synthesis route for CDP-diacylglycerol that takes place in the endoplasmic reticulum. This second route may supplement this pathway. All membrane-localized enzymes are coloured dark green in the image. First, dihydroxyacetone phosphate (or glycerone phosphate) from glycolysis is used by the cytosolic enzyme glycerol-3-phosphate dehydrogenase [NAD(+)] to synthesize sn-glycerol 3-phosphate. Second, the mitochondrial outer membrane enzyme glycerol-3-phosphate acyltransferase esterifies an acyl-group to the sn-1 position of sn-glycerol 3-phosphate to form 1-acyl-sn-glycerol 3-phosphate (lysophosphatidic acid or LPA). Third, the enzyme 1-acyl-sn-glycerol-3-phosphate acyltransferase converts LPA into phosphatidic acid (PA or 1,2-diacyl-sn-glycerol 3-phosphate) by esterifying an acyl-group to the sn-2 position of the glycerol backbone. PA is then transferred to the inner mitochondrial membrane to continue cardiolipin synthesis. Fourth, magnesium-dependent phosphatidate cytidylyltransferase catalyzes the conversion of PA into CDP-diacylglycerol. Fifth, CDP-diacylglycerol--glycerol-3-phosphate 3-phosphatidyltransferase synthesizes phosphatidylglycerophosphate (PGP). Sixth, phosphatidylglycerophosphatase and protein-tyrosine phosphatase dephosphorylates PGP to form phosphatidylglycerol (PG). Last, cardiolipin synthase catalyzes the synthesis of cardiolipin by transferring a phosphatidyl group from a second CDP-diacylglycerol to PG. It requires a divalent metal cation cofactor.

## Proteins
Glycerol-3-phosphate dehydrogenase [NAD(+)], cytoplasmic (GPD1, P21695); 1-Acyl-sn-glycerol-3-phosphate acyltransferase epsilon (AGPAT5, Q9NUQ2); Phosphatidate cytidylyltransferase 2 (CDS2, O95674); CDP-diacylglycerol--glycerol-3-phosphate 3-phosphatidyltransferase, mitochondrial (PGS1, Q32NB8); Phosphatidylglycerophosphatase and protein-tyrosine phosphatase 1 (PTPMT1, Q8WUK0); Glycerol-3-phosphate acyltransferase

## Genes in the diagram
GPAM

## Metabolites
Coenzyme A; Cytidine monophosphate; Cytidine triphosphate; Decanoyl-CoA; Dihydroxyacetone phosphate; Glycerol 3-phosphate; Hydrogen Ion; Isododecanoyl-CoA; LysoPA(10:0/0:0); NAD; NADH; PA(10:0/i-12:0); PG(16:0/16:0); Phosphate; Pyrophosphate; Water

## Reactions among these elements
1. Dihydroxyacetone phosphate + NADH => Glycerol 3-phosphate + NAD; catalysed by Glycerol-3-phosphate dehydrogenase [NAD(+)], cytoplasmic (GPD1)
2. Decanoyl-CoA + Glycerol 3-phosphate => Coenzyme A + LysoPA(10:0/0:0); catalysed by Glycerol-3-phosphate acyltransferase (GPAM), glycerol-3-phosphate acyltransferase
3. LysoPA(10:0/0:0) + Isododecanoyl-CoA => Coenzyme A + PA(10:0/i-12:0); catalysed by 1-Acyl-sn-glycerol-3-phosphate acyltransferase epsilon

## References
PMID 16678169, PMID 21173190, PMID 22409430, PMID 18238778, PMID 24549054, PMID 7772607, PMID 14702039, PMID 17974005